# Cardiolipin Biosynthesis CL(18:2(9Z,12Z)/16:0/16:0/16:0) (PW300095)

Organism: Mus musculus
Category: Metabolic
Propagated by homology from PW218530

## Reactions among these elements
1. Cytidine triphosphate + PA(18:2(9Z,12Z)/16:0) => Pyrophosphate + CDP-DG(18:2(9Z,12Z)/16:0); catalysed by Phosphatidate cytidylyltransferase 2 (Cds2)
2. Dihydroxyacetone phosphate + NADH => Glycerol 3-phosphate + NAD; catalysed by Glycerol-3-phosphate dehydrogenase [NAD(+)], cytoplasmic (Gpd1)
3. CDP-DG(18:2(9Z,12Z)/16:0) + Glycerol 3-phosphate => PGP(18:2(9Z,12Z)/16:0) + Cytidine monophosphate; catalysed by CDP-diacylglycerol--glycerol-3-phosphate 3-phosphatidyltransferase, mitochondrial (Pgs1)
4. Linoleoyl-CoA + Glycerol 3-phosphate => Coenzyme A + LysoPA(18:2(9Z,12Z)/0:0); catalysed by Glycerol-3-phosphate acyltransferase (Gpam), glycerol-3-phosphate acyltransferase

## Proteins
Glycerol-3-phosphate dehydrogenase [NAD(+)], cytoplasmic (Gpd1, P13707); Glycerol-3-phosphate dehydrogenase [NAD(+)], cytoplasmic (Gpd1, Q5DTS5); 1-Acyl-sn-glycerol-3-phosphate acyltransferase epsilon (Agpat5, Q9D1E8); 1-acyl-sn-glycerol-3-phosphate acyltransferase epsilon (Agpat5, Q8CGN6); Phosphatidate cytidylyltransferase 2 (Cds2, Q99L43); Phosphatidate cytidylyltransferase 2 (Cds2, Q6NSU1); CDP-diacylglycerol--glycerol-3-phosphate 3-phosphatidyltransferase, mitochondrial (Pgs1, Q8BHF7); CDP-diacylglycerol--glycerol-3-phosphate 3-phosphatidyltransferase, mitochondrial (Pgs1, Q8R4R7); Phosphatidylglycerophosphatase and protein-tyrosine phosphatase 1 (Ptpmt1, Q66GT5); Phosphatidylglycerophosphatase and protein-tyrosine phosphatase 1 (Ptpmt1, Q9D622); Glycerol-3-phosphate acyltransferase; Cardiolipin synthase

## Genes in the diagram
Gpam, Crls1

## Metabolites
CDP-DG(16:0/16:0); CDP-DG(18:2(9Z,12Z)/16:0); Coenzyme A; Cytidine monophosphate; Cytidine triphosphate; Dihydroxyacetone phosphate; Glycerol 3-phosphate; Hydrogen Ion; Linoleoyl-CoA; LysoPA(18:2(9Z,12Z)/0:0); NAD; NADH; PA(18:2(9Z,12Z)/16:0); PG(16:0/16:0); PGP(18:2(9Z,12Z)/16:0); Phosphate; Pyrophosphate; Water

## Description
Cardiolipin (CL) is an important component of the inner mitochondrial membrane where it constitutes about 20% of the total lipid composition. It is essential for the optimal function of numerous enzymes that are involved in mitochondrial energy metabolism (Wikipedia). Cardiolipin biosynthesis occurs mainly in the mitochondria, but there also exists an alternative synthesis route for CDP-diacylglycerol that takes place in the endoplasmic reticulum. This second route may supplement this pathway. All membrane-localized enzymes are coloured dark green in the image. First, dihydroxyacetone phosphate (or glycerone phosphate) from glycolysis is used by the cytosolic enzyme glycerol-3-phosphate dehydrogenase [NAD(+)] to synthesize sn-glycerol 3-phosphate. Second, the mitochondrial outer membrane enzyme glycerol-3-phosphate acyltransferase esterifies an acyl-group to the sn-1 position of sn-glycerol 3-phosphate to form 1-acyl-sn-glycerol 3-phosphate (lysophosphatidic acid or LPA). Third, the enzyme 1-acyl-sn-glycerol-3-phosphate acyltransferase converts LPA into phosphatidic acid (PA or 1,2-diacyl-sn-glycerol 3-phosphate) by esterifying an acyl-group to the sn-2 position of the glycerol backbone. PA is then transferred to the inner mitochondrial membrane to continue cardiolipin synthesis. Fourth, magnesium-dependent phosphatidate cytidylyltransferase catalyzes the conversion of PA into CDP-diacylglycerol. Fifth, CDP-diacylglycerol--glycerol-3-phosphate 3-phosphatidyltransferase synthesizes phosphatidylglycerophosphate (PGP). Sixth, phosphatidylglycerophosphatase and protein-tyrosine phosphatase dephosphorylates PGP to form phosphatidylglycerol (PG). Last, cardiolipin synthase catalyzes the synthesis of cardiolipin by transferring a phosphatidyl group from a second CDP-diacylglycerol to PG. It requires a divalent metal cation cofactor.